One subsystem of AGORA2 Campylobacter subantarcticus LMG 24374, a genome-scale metabolic model of Campylobacter subantarcticus LMG 24374, version 2.01: 6 reactions and 5 genes.

1. Erythrose 4-phosphate dehydrogenase, EC 1.2.1.72
   D-Erythrose 4-phosphate + H2O + NAD+ <=> 4-Phospho-D-erythronate + 2 H+ + NADH  (cytosol)
   Genes: CSUB8521_RS02230

2. O-Phospho-4-hydroxy-L-threonine:2-oxoglutarate aminotransferase, EC 2.6.1.52
   L-glutamate + 2-Oxo-3-hydroxy-4-phosphobutanoate <=> 2-Oxoglutarate + O-Phospho-4-hydroxy-L-threonine  (cytosol)
   Genes: CSUB8521_RS07665

3. 4-Hydroxy-L-threonine synthase, EC 4.2.3.1
   H2O + O-Phospho-4-hydroxy-L-threonine => 4-Hydroxy-L-threonine + phosphate  (cytosol)
   Genes: CSUB8521_RS05325

4. NAD-dependent threonine 4-phosphate dehydrogenase, EC 1.1.1.262
   NAD+ + O-Phospho-4-hydroxy-L-threonine <=> 2-Amino-3-oxo-4-phosphonooxybutyrate + H+ + NADH  (cytosol)
   Genes: CSUB8521_RS05495

5. pyridoxine 5-phosphate synthase, EC 2.6.99.2
   3-Amino-2-oxopropyl phosphate + 1-deoxy-D-xylulose 5-phosphate => 2 H2O + H+ + Pyridoxine 5-phosphate + phosphate  (cytosol)
   Genes: CSUB8521_RS05500

6. Pyridoxal Kinase, EC 2.7.1.35
   ATP + Pyridoxal => ADP + H+ + Pyridoxal 5-phosphate  (cytosol)

Genes: CSUB8521_RS05325, CSUB8521_RS02230, CSUB8521_RS07665, CSUB8521_RS05500, CSUB8521_RS05495

Subsystem: Vitamin B6 metabolism